ecYeast9-basic (HanhanXioyoge/ECOMAP): Reactions with no subsystem (part 4 of 6)
Organism: Saccharomyces cerevisiae S288C
1079 reactions and 560 genes.

657. phosphoglycerate dehydrogenase, EC 1.1.1.399, 1.1.1.95
   3-phosphonato-D-glycerate(3-) + NAD + 0.00369322 prot_pool -> 3-phospho-hydroxypyruvate + H+ + NADH  (cytoplasm)
   Genes: SER3 or SER33

658. phosphoglycerate kinase (reversible), EC 2.7.2.3
   3-phosphonato-D-glycerate(3-) + ATP + 0.0231549 prot_pool -> 1,3-bisphospho-D-glycerate + ADP  (cytoplasm)
   Genes: PGK1

659. phosphoglycerate kinase, EC 2.7.2.3
   1,3-bisphospho-D-glycerate + ADP + 0.0231549 prot_pool -> 3-phosphonato-D-glycerate(3-) + ATP  (cytoplasm)
   Genes: PGK1

660. phosphoglycerate mutase, EC 5.4.2.11
   3-phosphonato-D-glycerate(3-) + 0.0133145 prot_pool -> 2-phospho-D-glyceric acid  (cytoplasm)
   Genes: YOR283W or GPM1

661. xylitol dehydrogenase (D-xyulose-forming), EC 1.1.1.9
   NAD + xylitol + 0.0630719 prot_pool -> D-xylulose + H+ + NADH  (cytoplasm)
   Genes: XYL2

662. xylulokinase, EC 2.7.1.17
   ATP + D-xylulose + 29.6532 prot_pool -> ADP + D-xylulose 5-phosphate + H+  (cytoplasm)
   Genes: XKS1

663. shikimate kinase, EC 1.1.1.25, 2.5.1.19, 2.7.1.71, 4.2.1.10, 4.2.3.4
   ATP + shikimate + 0.809051 prot_pool -> 3-phosphoshikimic acid + ADP + H+  (cytoplasm)
   Genes: ARO1

664. pyridoxamine phosphatase
   H2O + pyridoxamine 5'-phosphate -> phosphate + pyridoxamine  (cytoplasm)

665. pyridoxal kinase
   ATP + pyridoxal + 0.0749936 prot_pool -> ADP + H+ + pyridoxal 5'-phosphate  (cytoplasm)
   Genes: BUD17

666. Pyridoxine:NADP+ 4-oxidoreductase (reversible), EC 1.1.1.65
   H+ + NADPH + pyridoxal + 0.266247 prot_pool -> NADP(+) + pyridoxine  (cytoplasm)
   Genes: YPR127W

667. pyridoxine oxidase, EC 1.4.3.5
   oxygen + pyridoxine + 10.6778 prot_pool -> hydrogen peroxide + pyridoxal  (cytoplasm)
   Genes: PDX3

668. pyridoxine kinase, EC 2.7.1.35
   ATP + pyridoxine + 0.0809631 prot_pool -> ADP + H+ + pyridoxine 5'-phosphate  (cytoplasm)
   Genes: BUD16

669. pyridoxine 5'-phosphate oxidase, EC 1.4.3.5
   oxygen + pyridoxine 5'-phosphate + 10.6778 prot_pool -> hydrogen peroxide + pyridoxal 5'-phosphate  (cytoplasm)
   Genes: PDX3

670. ribonucleoside-triphosphate reductase (ATP)
   ATP + H+ + TRX1 + 0.363826 prot_pool -> dATP + H2O + TRX1 disulphide  (cytoplasm)
   Genes: TRX2

671. ribonucleoside-triphosphate reductase (GTP)
   GTP + H+ + TRX1 + 0.253026 prot_pool -> dGTP + H2O + TRX1 disulphide  (cytoplasm)
   Genes: TRX2

672. nucleoside-triphosphatase (dGTP)
   dGTP + H2O -> dGDP + H+ + phosphate  (cytoplasm)

673. deoxyguanylate kinase (dGMP:ATP) (reversible), EC 2.7.4.8
   ADP + dGDP + 0.0145495 prot_pool -> ATP + dGMP  (cytoplasm)
   Genes: GUK1

674. deoxyguanylate kinase (dGMP:ATP), EC 2.7.4.8
   ATP + dGMP + 0.0636944 prot_pool -> ADP + dGDP  (cytoplasm)
   Genes: GUK1

675. nucleoside diphosphate kinase, EC 2.7.4.6
   ATP + dGDP + 0.0022871 prot_pool -> ADP + dGTP  (cytoplasm)
   Genes: YNK1

676. 2'-Deoxyguanosine 5'-triphosphate diphosphohydrolase, EC 3.6.1.9
   dGTP + H2O + 0.013668 prot_pool -> dGMP + diphosphate + H+  (cytoplasm)
   Genes: HAM1

677. 5'-nucleotidase (dGMP)
   dGMP + H2O + 5.85579 prot_pool -> 2'-deoxyguanosine + phosphate  (cytoplasm)
   Genes: YGK1 or YBR242W

678. deoxyguanosine phosphorylase, EC 2.4.2.1
   2'-deoxyguanosine + phosphate + 0.0112969 prot_pool -> guanine + 2-deoxy-D-ribose 1-phosphate  (cytoplasm)
   Genes: PNP1

679. guanine deaminase, EC 3.5.4.3
   guanine + H+ + H2O + 1.72297 prot_pool -> 9H-xanthine + ammonium  (cytoplasm)
   Genes: GUD1

680. deoxyguanosine phosphorylase (reversible), EC 2.4.2.1
   guanine + 2-deoxy-D-ribose 1-phosphate + 0.0593442 prot_pool -> 2'-deoxyguanosine + phosphate  (cytoplasm)
   Genes: PNP1

681. nucleoside-diphosphatase (dGDP)
   dGDP + H2O -> dGMP + H+ + phosphate  (cytoplasm)

682. ribonucleotide reductase, EC 1.17.4.1
   ADP + H+ + TRX1 + 0.862511 prot_pool -> dADP + H2O + TRX1 disulphide  (cytoplasm)
   Genes: RNR1 or RNR4 or RNR3 or RNR2

683. ribonucleotide reductase, EC 1.17.4.1
   GDP + H+ + TRX1 + 0.862511 prot_pool -> dGDP + H2O + TRX1 disulphide  (cytoplasm)
   Genes: RNR1 or RNR4 or RNR3 or RNR2

684. L-methionine:thioredoxin-disulfide S-oxidoreductase (reversible), EC 1.8.4.11
   H+ + TRX1 + L-methionine (S)-S-oxide + 0.327767 prot_pool -> H2O + L-methionine + TRX1 disulphide  (cytoplasm)
   Genes: MXR1

685. L-methionine:oxidized-thioredoxin S-oxidoreductase (reversible), EC 1.8.4.14
   H+ + TRX1 + L-Methionine S-oxide + 0.391548 prot_pool -> H2O + L-methionine + TRX1 disulphide  (cytoplasm)
   Genes: YKL069W

686. O-Succinyl-L-homoserine succinate-lyase (deaminating; 2-oxobutanoate-forming), EC 2.5.1.48
   H2O + O-succinyl-L-homoserine + 0.147436 prot_pool -> 2-oxobutanoate + ammonium + H+ + succinate  (cytoplasm)
   Genes: HSU1 or YML082W

687. cis-aconitate(3-) to isocitrate (reversible), EC 4.2.1.3
   isocitrate + 0.165828 prot_pool -> cis-aconitate + H2O  (cytoplasm)
   Genes: ACO1

688. citrate to cis-aconitate(3-), cytoplasmic (reversible), EC 4.2.1.3
   cis-aconitate + H2O + 0.165828 prot_pool -> citrate  (cytoplasm)
   Genes: ACO1

689. citrate to cis-aconitate(3-), cytoplasmic, EC 4.2.1.3
   citrate + 0.165828 prot_pool -> cis-aconitate + H2O  (cytoplasm)
   Genes: ACO1

690. spontaneous cis-aconitate(3-) to trans-aconitate
   cis-aconitate -> trans-aconitate  (cytoplasm)

691. spontaneous cis-aconitate(3-) to trans-aconitate (reversible)
   trans-aconitate -> cis-aconitate  (cytoplasm)

692. cis-aconitate(3-) to isocitrate, EC 4.2.1.3
   cis-aconitate + H2O + 0.165828 prot_pool -> isocitrate  (cytoplasm)
   Genes: ACO1

693. L-glutamate 5-semialdehyde dehydratase (reversible)
   1-pyrroline-5-carboxylate + H+ + H2O -> L-glutamic 5-semialdehyde  (cytoplasm)

694. arginyl-tRNA synthetase, EC 6.1.1.19
   ATP + L-arginine + tRNA(Arg) + 0.742788 prot_pool -> AMP + Arg-tRNA(Arg) + diphosphate  (cytoplasm)
   Genes: YDR341C

695. L-arginyl-tRNA(Arg):protein arginyltransferase, EC 2.3.2.8
   Arg-tRNA(Arg) + generic protein + 241.254 prot_pool -> H+ + tRNA(Arg) + L-Arginyl-protein  (cytoplasm)
   Genes: ATE1

696. L-arginyl-tRNA(Arg):protein arginyltransferase (reversible), EC 2.3.2.8
   H+ + tRNA(Arg) + L-Arginyl-protein + 241.254 prot_pool -> Arg-tRNA(Arg) + generic protein  (cytoplasm)
   Genes: ATE1

697. tryptophanyl-tRNA synthetase, EC 6.1.1.2
   ATP + L-tryptophan + tRNA(Trp) + 0.559524 prot_pool -> AMP + diphosphate + Trp-tRNA(Trp)  (cytoplasm)
   Genes: WRS1

698. D-aminoacyl-tRNA deacylase (DTD) (EC 3.1.1.96) (D-tyrosyl-tRNA(Tyr) deacylase) (Gly-tRNA(Ala) deacylase) (EC 3.1.1.-) (reversible)
   H+ + tRNA(Tyr) + D-tyrosine + 0.0155056 prot_pool -> H2O + D-tyrosyl-tRNA(Tyr)  (cytoplasm)
   Genes: DTD1

699. D-aminoacyl-tRNA deacylase (DTD) (EC 3.1.1.96) (D-tyrosyl-tRNA(Tyr) deacylase) (Gly-tRNA(Ala) deacylase) (EC 3.1.1.-)
   H2O + D-tyrosyl-tRNA(Tyr) + 0.0155056 prot_pool -> H+ + tRNA(Tyr) + D-tyrosine  (cytoplasm)
   Genes: DTD1

700. L-allo-threonine dehydrogenase (reversible), EC 1.1.1.381
   H+ + L-2-amino-3-oxobutanoate + NADPH + 0.153399 prot_pool -> L-allothreonine + NADP(+)  (cytoplasm)
   Genes: ORA1

701. L-allo-threonine aldolase, EC 4.1.2.48
   L-allothreonine + 0.290075 prot_pool -> acetaldehyde + L-glycine  (cytoplasm)
   Genes: GLY1

702. L-2-amino-3-oxobutanoate decarboxylation (spontaneous)
   H+ + L-2-amino-3-oxobutanoate -> aminoacetone + CO2  (cytoplasm)

703. Aminoacetone:oxygen oxidoreductase(deaminating)(flavin-containing)
   aminoacetone + H2O + oxygen -> ammonium + hydrogen peroxide + methylglyoxal  (cytoplasm)

704. 4-amino-5-hydroxymethyl-2-methylpyrimidine synthetase
   5'-phosphoribosyl-5-aminoimidazole + 1.08971 prot_pool -> 4-amino-5-hydroxymethyl-2-methylpyrimidine + glycolaldehyde + H+ + phosphate  (cytoplasm)
   Genes: THI5

705. D-Glyceraldehyde:NAD+ oxidoreductase, EC 1.2.1.3
   D-glyceraldehyde + H2O + NAD + 0.0694201 prot_pool -> 2 H+ + NADH + D-Glycerate  (cytoplasm)
   Genes: HFD1

706. D-Glyceraldehyde:NAD+ oxidoreductase (reversible), EC 1.2.1.3
   2 H+ + NADH + D-Glycerate + 0.0694201 prot_pool -> D-glyceraldehyde + H2O + NAD  (cytoplasm)
   Genes: HFD1

707. D-glyceraldehyde kinase, EC 2.7.1.28
   ATP + D-glyceraldehyde + 3.57344 prot_pool -> ADP + glyceraldehyde 3-phosphate + H+  (cytoplasm)
   Genes: DAK1 or DAK2

708. fructose-1-phosphate kinase
   ATP + D-fructose 1-phosphate -> ADP + D-fructose 1,6-bisphosphate + H+  (cytoplasm)

709. L-aminoadipate-semialdehyde dehydrogenase (NADPH), EC 1.2.1.31, 1.2.1.95, 2.7.8.7
   ATP + H+ + L-2-aminoadipate + NADPH + 1.2392 prot_pool -> AMP + diphosphate + L-allysine + NADP(+)  (cytoplasm)
   Genes: LYS2 and LYS5

710. 5-methylthioribose-1-phosphate isomerase
   S-methyl-5-thio-alpha-D-ribose 1-phosphate + 1.32285 prot_pool -> S-methyl-5-thio-D-ribulose 1-phosphate  (cytoplasm)
   Genes: MRI1

711. 5-methylthio-5-deoxy-D-ribulose 1-phosphate dehydratase
   S-methyl-5-thio-D-ribulose 1-phosphate + 0.461734 prot_pool -> 5-(methylsulfanyl)-2,3-dioxopentyl phosphate + H2O  (cytoplasm)
   Genes: MDE1

712. 2,3-diketo-5-methylthio-1-phosphopentane degradation reaction, EC 1.13.11.54, 3.1.3.77
   5-(methylsulfanyl)-2,3-dioxopentyl phosphate + 3 H2O + 0.0492158 prot_pool -> 4-methylthio-2-oxobutanoate + formate + 6 H+ + phosphate  (cytoplasm)
   Genes: UTR4 and ADI1

713. 2-oxo acid decarboxylase, EC 4.1.1.1
   4-methylthio-2-oxobutanoate + H+ + 0.07854 prot_pool -> CO2 + methional  (cytoplasm)
   Genes: ARO9

714. 2-oxo acid decarboxylase (reversible), EC 4.1.1.1
   CO2 + methional + 0.07854 prot_pool -> 4-methylthio-2-oxobutanoate + H+  (cytoplasm)
   Genes: ARO9

715. aldehyde dehydrogenase (methionol, NAD), EC 1.1.1.-, 1.1.1.1, 1.1.1.284
   H+ + NADH + methional + 0.00635345 prot_pool -> NAD + methionol  (cytoplasm)
   Genes: ADH5 or SFA1 or ADH1

716. aldehyde dehydrogenase (methionol, NADP), EC 1.1.1.-, 1.1.1.2
   H+ + NADPH + methional + 0.0122278 prot_pool -> NADP(+) + methionol  (cytoplasm)
   Genes: ADH7 or YPR1 or ADH6

717. 5-methylthioribose-1-phosphate isomerase (reversible)
   S-methyl-5-thio-D-ribulose 1-phosphate + 1.1878 prot_pool -> S-methyl-5-thio-alpha-D-ribose 1-phosphate  (cytoplasm)
   Genes: MRI1

718. spermine synthase, EC 2.5.1.22
   S-adenosylmethioninamine + spermidine + 0.295929 prot_pool -> 5'-S-methyl-5'-thioadenosine + H+ + spermine  (cytoplasm)
   Genes: SPE4

719. poylamine oxidase, EC 1.5.3.17
   H2O + oxygen + spermine + 0.411724 prot_pool -> 3-aminopropanal + hydrogen peroxide + spermidine  (cytoplasm)
   Genes: FMS1

720. S-adenosylmethioninamine:cadaverine 3-aminopropyltransferase, EC 2.5.1.16
   S-adenosylmethioninamine + cadaverine + 0.407783 prot_pool -> 5'-S-methyl-5'-thioadenosine + H+ + aminopropylcadaverine  (cytoplasm)
   Genes: SPE3 or SPE4

721. ATP:D-Gluconate 6-phosphotransferase (reversible), EC 2.7.1.12
   6-phospho-D-gluconate + ADP + H+ + 0.648392 prot_pool -> ATP + D-gluconate  (cytoplasm)
   Genes: YDR248C

722. ATP:D-Gluconate 6-phosphotransferase, EC 2.7.1.12
   ATP + D-gluconate + 0.648392 prot_pool -> 6-phospho-D-gluconate + ADP + H+  (cytoplasm)
   Genes: YDR248C

723. 6-phosphogluconate phosphatase, EC 3.1.3.-, 3.1.3.2, 3.1.3.29
   6-phospho-D-gluconate + H2O -> phosphate + D-gluconate  (cytoplasm)

724. L-tryptophan:oxygen 2,3-oxidoreductase (decyclizing), EC 1.13.11.52
   L-tryptophan + oxygen + 1.17535 prot_pool -> N-formyl-L-kynurenine  (cytoplasm)
   Genes: BNA2

725. N-formyl-L-kynurenine amidohydrolase, EC 3.5.1.9
   H2O + N-formyl-L-kynurenine + 0.0517443 prot_pool -> formate + H+ + L-kynurenine  (cytoplasm)
   Genes: BNA7

726. orotidine-5'-phosphate decarboxylase, EC 4.1.1.23
   H+ + orotidine 5'-(dihydrogen phosphate) + 0.0142495 prot_pool -> CO2 + UMP  (cytoplasm)
   Genes: URA3

727. arginase, EC 3.5.3.1
   H2O + L-arginine + 36.6893 prot_pool -> ornithine + urea  (cytoplasm)
   Genes: CAR1

728. ornithine decarboxylase, EC 4.1.1.17
   H+ + ornithine + 3.458 prot_pool -> CO2 + putrescine  (cytoplasm)
   Genes: SPE1

729. allantoate amidinohydrolase (reversible), EC 3.5.3.4
   urea + ureidoglycolic acid + 0.0143385 prot_pool -> allantoate + H2O  (cytoplasm)
   Genes: DAL2

730. allantoate amidinohydrolase, EC 3.5.3.4
   allantoate + H2O + 0.0143385 prot_pool -> urea + ureidoglycolic acid  (cytoplasm)
   Genes: DAL2

731. urea carboxylase, EC 3.5.1.54, 6.3.4.6
   ATP + bicarbonate + urea + 0.26596 prot_pool -> ADP + H+ + phosphate + urea-1-carboxylic acid  (cytoplasm)
   Genes: DUR12

732. allophanate hydrolase, EC 3.5.1.54, 6.3.4.6
   3 H+ + H2O + urea-1-carboxylic acid + 2.1555 prot_pool -> 2 ammonium + 2 CO2  (cytoplasm)
   Genes: DUR12

733. urea hydro-lyase (cyanamide-forming), EC 4.2.1.69
   urea + 1.60446e-07 prot_pool -> H2O + Cyanamide  (cytoplasm)
   Genes: DDI3 or DDI2

734. urea hydro-lyase (cyanamide-forming) (reversible), EC 4.2.1.69
   H2O + Cyanamide + 3.20161e-05 prot_pool -> urea  (cytoplasm)
   Genes: DDI3 or DDI2

735. ureidoglycolate hydrolase, EC 4.3.2.3
   2 H+ + H2O + ureidoglycolic acid + 335.293 prot_pool -> 2 ammonium + CO2 + glyoxylate  (cytoplasm)
   Genes: DAL3

736. ureidoglycolate hydrolase, EC 4.3.2.3
   ureidoglycolic acid + 335.293 prot_pool -> glyoxylate + urea  (cytoplasm)
   Genes: DAL3

737. allantoinase, reaction (reversible), EC 3.5.2.5
   allantoate + H+ + 0.0331521 prot_pool -> allantoin + H2O  (cytoplasm)
   Genes: DAL1

738. allantoinase, reaction, EC 3.5.2.5
   allantoin + H2O + 0.0331521 prot_pool -> allantoate + H+  (cytoplasm)
   Genes: DAL1

739. ATP:L-arginine Nomega-phosphotransferase (reversible), EC 2.7.3.3
   ATP + L-arginine -> ADP + H+ + N(omega)-phospho-L-arginine  (cytoplasm)

740. ATP:L-arginine Nomega-phosphotransferase, EC 2.7.3.3
   ADP + H+ + N(omega)-phospho-L-arginine -> ATP + L-arginine  (cytoplasm)

741. 3-isopropylmalate dehydratase, EC 4.2.1.33
   (2R,3S)-3-isopropylmalate + 2.57084 prot_pool -> 2-isopropylmaleic acid + H2O  (cytoplasm)
   Genes: LEU1

742. 3-isopropylmalate dehydrogenase, EC 1.1.1.85
   (2R,3S)-3-isopropylmalate + NAD + 0.270507 prot_pool -> (2S)-2-isopropyl-3-oxosuccinate + H+ + NADH  (cytoplasm)
   Genes: LEU2

743. 2-oxo-4-methyl-3-carboxypentanoate decarboxylation, EC 2.6.1.42
   (2S)-2-isopropyl-3-oxosuccinate + H+ -> 4-methyl-2-oxopentanoate + CO2  (cytoplasm)

744. 2-oxo-4-methyl-3-carboxypentanoate decarboxylation, EC 2.6.1.42
   (2S)-2-isopropyl-3-oxosuccinate + H+ -> 4-methyl-2-oxopentanoate + CO2  (mitochondrion)

745. 3',5'-cyclic-nucleotide phosphodiesterase, EC 3.1.4.53
   3',5'-cyclic dAMP + H2O + 2.52902 prot_pool -> dAMP + H+  (cytoplasm)
   Genes: PDE2

746. 3',5'-cyclic-nucleotide phosphodiesterase, EC 3.1.4.53
   3',5'-cyclic + H2O + 2.52902 prot_pool -> H+ + IMP  (cytoplasm)
   Genes: PDE2

747. 3',5'-cyclic-nucleotide phosphodiesterase, EC 3.1.4.53
   3',5'-cyclic + H2O + 2.52902 prot_pool -> CMP + H+  (cytoplasm)
   Genes: PDE2

748. 3-hexaprenyl-4,5-dihydroxybenzoate hydroxylase
   3-hexaprenyl-4-hydroxybenzoic acid + 0.5 oxygen + 0.308723 prot_pool -> 3-hexaprenyl-4,5-dihydroxybenzoic acid  (cytoplasm)
   Genes: YAH1 or ARH1

749. 4-hydroxy-L-threonine synthase, EC 4.2.3.1
   4-(phosphonooxy)-L-threonine + H2O + 0.00391299 prot_pool -> 4-hydroxy-L-threonine + phosphate  (cytoplasm)
   Genes: THR4

750. 4-hydroxybenzoate formation
   4-hydroxybenzoyl-CoA + H2O -> 4-hydroxybenzoate + CoA + H+  (mitochondrion)

751. 4PP-IP5 depyrophosphorylation to IP6, EC 2.7.4.21, 2.7.4.24, 3.6.1.52, 3.6.1.60
   4-diphospho-1D-myo-inositol pentakisphosphate + H2O + 0.15769 prot_pool -> H+ + myo-inositol hexakisphosphate + phosphate  (cytoplasm)
   Genes: VIP1 or DDP1

752. 5-diphosphoinositol-1,2,3,4,6-pentakisphosphate synthase, EC 2.7.4.21
   ATP + myo-inositol hexakisphosphate + 1106.94 prot_pool -> 5-diphospho-1D-myo-inositol pentakisphosphate + ADP  (cytoplasm)
   Genes: KCS1

753. 5-diphosphoinositol-1,2,3,4,6-pentakisphosphate diphosphohydrolase, EC 3.6.1.52, 3.6.1.60
   5-diphospho-1D-myo-inositol pentakisphosphate + H2O + 99.8704 prot_pool -> H+ + myo-inositol hexakisphosphate + phosphate  (cytoplasm)
   Genes: DDP1

754. 5PP-IP5 pyrophosphorylation to 4,5-PP2-IP4, EC 2.7.4.21, 2.7.4.24
   5-diphospho-1D-myo-inositol pentakisphosphate + 2 H+ + phosphate + 0.948501 prot_pool -> 4,5-bis(diphospho)-1D-myo-inositol tetrakisphosphate + H2O  (cytoplasm)
   Genes: VIP1

755. 5PP-IP5 pyrophosphorylation to 4,5-PP2-IP4 (reversible), EC 2.7.4.21, 2.7.4.24
   4,5-bis(diphospho)-1D-myo-inositol tetrakisphosphate + H2O + 0.948501 prot_pool -> 5-diphospho-1D-myo-inositol pentakisphosphate + 2 H+ + phosphate  (cytoplasm)
   Genes: VIP1

756. 5PP-IP5 pyrophosphorylation to 5,6-PP2-IP4, EC 2.7.4.21, 2.7.4.24
   5-diphospho-1D-myo-inositol pentakisphosphate + 2 H+ + phosphate + 0.948501 prot_pool -> 5,6-bis(diphospho)-1D-myo-inositol tetrakisphosphate + H2O  (cytoplasm)
   Genes: VIP1

757. 5PP-IP5 pyrophosphorylation to 5,6-PP2-IP4 (reversible), EC 2.7.4.21, 2.7.4.24
   5,6-bis(diphospho)-1D-myo-inositol tetrakisphosphate + H2O + 0.948501 prot_pool -> 5-diphospho-1D-myo-inositol pentakisphosphate + 2 H+ + phosphate  (cytoplasm)
   Genes: VIP1

758. diphosphoinositol-1,3,4,6-tetrakisphosphate diphosphohydrolase, EC 3.6.1.52, 3.6.1.60
   5,6-bis(diphospho)-1D-myo-inositol tetrakisphosphate + 3 H2O + 7.49028 prot_pool -> 3 H+ + myo-inositol 1,3,4,5,6-pentakisphosphate + 3 phosphate  (cytoplasm)
   Genes: DDP1

759. diphosphoinositol-1,3,4,6-tetrakisphosphate synthase, EC 2.7.4.21
   ATP + 2 H+ + myo-inositol 1,3,4,5,6-pentakisphosphate + 2 phosphate + 1106.94 prot_pool -> 5,6-bis(diphospho)-1D-myo-inositol tetrakisphosphate + ADP + 2 H2O  (cytoplasm)
   Genes: KCS1

760. 4PP-IP5 pyrophosphorylation to 4,5-PP2-IP4, EC 2.7.4.21
   4-diphospho-1D-myo-inositol pentakisphosphate + ATP + H+ + 1106.94 prot_pool -> 4,5-bis(diphospho)-1D-myo-inositol tetrakisphosphate + ADP  (cytoplasm)
   Genes: KCS1

761. 5'-nucleotidase (CMP), EC 3.1.3.-
   CMP + H2O + 3.23462 prot_pool -> cytidine + phosphate  (cytoplasm)
   Genes: PHM8 or SDT1

762. cytidine deaminase, EC 3.5.4.5
   cytidine + H+ + H2O + 0.899074 prot_pool -> ammonium + uridine  (cytoplasm)
   Genes: CDD1

763. cytidine kinase (GTP), EC 2.7.1.48
   cytidine + GTP + 4.88681 prot_pool -> CMP + GDP + H+  (cytoplasm)
   Genes: URK1

764. cytidine kinase (ATP), EC 2.7.1.48
   ATP + cytidine + 2.30859 prot_pool -> ADP + CMP + H+  (cytoplasm)
   Genes: URK1 or DAS2

765. cytidine nucleosidase, EC 3.2.2.3
   cytidine + H2O + 9.41468 prot_pool -> cytosine + D-ribose  (cytoplasm)
   Genes: URH1

766. cytosine deaminase, EC 3.5.4.1
   cytosine + H+ + H2O + 0.0286062 prot_pool -> ammonium + uracil  (cytoplasm)
   Genes: FCY1

767. 5-formethyltetrahydrofolate cyclo-ligase, EC 6.3.3.2
   5-formyltetrahydrofolic acid + ATP + 6.68306 prot_pool -> 5,10-methenyl-THF + ADP + phosphate  (cytoplasm)
   Genes: FAU1

768. 6PP-IP5 depyrophosphorylation to IP6, EC 2.7.4.21, 2.7.4.24, 3.6.1.52, 3.6.1.60
   6-diphospho-1D-myo-inositol pentakisphosphate + H2O + 0.15769 prot_pool -> H+ + myo-inositol hexakisphosphate + phosphate  (cytoplasm)
   Genes: VIP1 or DDP1

769. 6PP-IP5 pyrophosphorylation to 5,6-PP2-IP4, EC 2.7.4.21
   6-diphospho-1D-myo-inositol pentakisphosphate + ATP + H+ + 1106.94 prot_pool -> 5,6-bis(diphospho)-1D-myo-inositol tetrakisphosphate + ADP  (cytoplasm)
   Genes: KCS1

770. adenosine monophosphate deaminase, EC 3.5.4.6
   AMP + H+ + H2O + 0.0545743 prot_pool -> ammonium + IMP  (cytoplasm)
   Genes: AMD1

771. adenylate cyclase, EC 4.6.1.1
   ATP + 0.0137581 prot_pool -> 3',5'-cyclic + diphosphate  (cytoplasm)
   Genes: CYR1

772. 3',5'-cyclic-nucleotide phosphodiesterase, EC 3.1.4.17, 3.1.4.53
   3',5'-cyclic + H2O + 0.690598 prot_pool -> AMP + H+  (cytoplasm)
   Genes: PDE1 or PDE2

773. adenylate kinase, EC 2.7.4.3
   AMP + ATP + 0.00717674 prot_pool -> 2 ADP  (cytoplasm)
   Genes: FAP7 or ADK1

774. ADP-ribose 2,3-cyclic phosphodiesterase, EC 3.1.4.37
   2',3'-cyclic + H2O + 0.00439382 prot_pool -> adenosine 2'-phosphate + H+  (cytoplasm)
   Genes: CPD1

775. alkaline phosphatase, EC 3.1.3.-
   adenosine 2'-phosphate + H2O -> adenosine + phosphate  (cytoplasm)

776. alpha-glucosidase, EC 3.2.1.10, 3.2.1.20
   H2O + maltose + 0.026468 prot_pool -> 2 D-glucose  (cytoplasm)
   Genes: MAL32 or IMA1 or MAL12 or IMA3 or IMA5 or IMA4

777. amidase, EC 6.3.5.7
   4-guanidinobutanamide + H2O + 1.19866 prot_pool -> 4-guanidinobutanoic acid + ammonium  (cytoplasm)
   Genes: AMD2 or HER2

778. Ap4A hydrolase (reversible), EC 3.6.1.29
   2 ADP + 2 H+ + 9.51192 prot_pool -> H2O + P(1),P(4)-bis(5'-adenosyl) tetraphosphate  (cytoplasm)
   Genes: HNT2

779. Ap4A hydrolase, EC 3.6.1.29
   H2O + P(1),P(4)-bis(5'-adenosyl) tetraphosphate + 9.51192 prot_pool -> 2 ADP + 2 H+  (cytoplasm)
   Genes: HNT2

780. arabinose reductase, EC 1.1.1.-, 1.1.1.21
   H+ + L-arabinose + NADPH + 0.0387625 prot_pool -> L-arabinitol + NADP(+)  (cytoplasm)
   Genes: GRE3

781. L-arabinitol:NAD+ 4-oxidoreductase (L-xylulose-forming), EC 1.1.1.12
   L-arabinitol + NAD -> H+ + NADH + L-xylulose  (cytoplasm)

782. ATP adenylyltransferase, EC 2.7.7.5, 2.7.7.53
   ADP + ATP + H+ + 0.1066 prot_pool -> P(1),P(4)-bis(5'-adenosyl) tetraphosphate + phosphate  (cytoplasm)
   Genes: APA2

783. ATP adenylyltransferase, EC 2.7.7.53
   ADP + GTP + H+ + 0.105593 prot_pool -> P1-(5'-adenosyl),P4-(5'-guanosyl) tetraphosphate + phosphate  (cytoplasm)
   Genes: APA1

784. ATP adenylyltransferase, EC 2.7.7.53
   GDP + GTP + H+ + 0.105593 prot_pool -> P(1),P(4)-bis(5'-guanosyl) tetraphosphate + phosphate  (cytoplasm)
   Genes: APA1

785. C-3 sterol dehydrogenase (4-methylzymosterol), EC 1.1.1.170
   4beta-methylzymosterol-4alpha-carboxylic acid + NAD + 40.4991 prot_pool -> 3-dehydro-4-methylzymosterol + CO2 + NADH  (cytoplasm)
   Genes: ERG26

786. C-3 sterol keto reductase (4-methylzymosterol), EC 1.1.1.270
   3-dehydro-4-methylzymosterol + H+ + NADPH + 15.1161 prot_pool -> 4alpha-methylzymosterol + NADP(+)  (cytoplasm)
   Genes: ERG27

787. C-4 methyl sterol oxidase, EC 1.14.13.72
   4alpha-methylzymosterol + H+ + NADPH + oxygen + 27.8691 prot_pool -> H2O + NADP(+) + zymosterol intermediate 1a  (cytoplasm)
   Genes: ERG25

788. C-4 methyl sterol oxidase, EC 1.14.13.72
   H+ + NADPH + oxygen + zymosterol intermediate 1a + 28.4139 prot_pool -> 2 H2O + NADP(+) + zymosterol intermediate 1b  (cytoplasm)
   Genes: ERG25

789. C-4 methyl sterol oxidase, EC 1.14.13.72
   NADPH + oxygen + zymosterol intermediate 1b + 21.5769 prot_pool -> H2O + NADP(+) + zymosterol intermediate 1c  (cytoplasm)
   Genes: ERG25

790. catalase, EC 1.11.1.6
   2 hydrogen peroxide + 2.11056e-05 prot_pool -> 2 H2O + oxygen  (cytoplasm)
   Genes: CTT1

791. D-arabinose 1-dehydrogenase (NAD), EC 1.1.1.116
   D-arabinose + NAD + 0.0852288 prot_pool -> D-arabinono-1,4-lactone + H+ + NADH  (cytoplasm)
   Genes: ARA2

792. D-sorbitol dehydrogenase (D-fructose producing), EC 1.1.1.14
   D-glucitol + NAD + 0.0657298 prot_pool -> D-fructose + H+ + NADH  (cytoplasm)
   Genes: SOR2 or SOR1

793. deoxyribokinase, EC 2.7.1.15
   2-deoxy-D-ribose + ATP + 0.21453 prot_pool -> 2-deoxy-D-ribose 5-phosphate + ADP + H+  (cytoplasm)
   Genes: RBK1

794. ethanolamine kinase, EC 2.7.1.32, 2.7.1.82
   ATP + ethanolamine + 0.314891 prot_pool -> ADP + H+ + O-phosphoethanolamine  (cytoplasm)
   Genes: EKI1 or CKI1

795. glycerophosphodiester phosphodiesterase (glycerophosphocholine), EC 3.1.4.46
   H2O + sn-glycero-3-phosphocholine + 11.6173 prot_pool -> choline + glycerol 3-phosphate + H+  (cytoplasm)
   Genes: GDE1

796. choline kinase, EC 2.7.1.32
   ATP + choline + 7.22407 prot_pool -> ADP + choline phosphate + H+  (cytoplasm)
   Genes: CKI1

797. GTP cyclohydrolase I, EC 3.5.4.16
   GTP + H2O + 197.785 prot_pool -> 7,8-dihydroneopterin 3'-triphosphate + formate + H+  (cytoplasm)
   Genes: FOL2

798. alkaline phosphatase (dihydroneopterin), EC 3.1.3.1, 3.1.3.54, 3.1.7.6
   7,8-dihydroneopterin 3'-triphosphate + 3 H2O + 0.148128 prot_pool -> 7,8-dihydroneopterin + 2 H+ + 3 phosphate  (cytoplasm)
   Genes: PHO8

799. dihydroneopterin triphosphate pyrophosphatase
   7,8-dihydroneopterin 3'-triphosphate + H2O -> 7,8-dihydroneopterin 3'-phosphate + diphosphate + H+  (cytoplasm)

800. dihydroneopterin monophosphate dephosphorylase, EC 3.6.-.-
   7,8-dihydroneopterin 3'-phosphate + H2O + 1.3701 prot_pool -> 7,8-dihydroneopterin + phosphate  (cytoplasm)
   Genes: GET3

801. GTP cyclohydrolase II, EC 3.5.4.25
   GTP + 3 H2O + 0.0246476 prot_pool -> 2,5-diamino-4-hydroxy-6-(5-phosphoribosylamino)pyrimidine + diphosphate + formate + 2 H+  (cytoplasm)
   Genes: RIB1

802. 2,5-diamino-6-ribosylamino-4(3H)-pyrimidinone 5'-phosphate reductase (NADPH), EC 1.1.1.302
   2,5-diamino-4-hydroxy-6-(5-phosphoribosylamino)pyrimidine + H+ + NADPH + 11298.3 prot_pool -> 2,5-diamino-6-(5-phosphono)ribitylamino-4(3H)-pyrimidinone + NADP(+)  (cytoplasm)
   Genes: RIB7

803. 2,5-diamino-6-ribitylamino-4(3H)-pyrimidinone 5'-phosphate deaminase, EC 3.5.4.26, 5.4.99.28
   2,5-diamino-6-(5-phosphono)ribitylamino-4(3H)-pyrimidinone + H+ + H2O + 188.092 prot_pool -> 5-amino-6-(5-phosphoribitylamino)uracil + ammonium  (cytoplasm)
   Genes: RIB2

804. pyrimidine phosphatase
   5-amino-6-(5-phosphoribitylamino)uracil + H2O -> 5-amino-6-(D-ribitylamino)uracil + phosphate  (cytoplasm)

805. hexokinase (D-mannose:ATP), EC 2.7.1.1
   ATP + D-mannose + 0.0544789 prot_pool -> ADP + D-mannose 6-phosphate + H+  (cytoplasm)
   Genes: NGK1 or HXK1 or HXK2

806. hydroxymethylglutaryl CoA reductase, EC 1.1.1.34
   3-hydroxy-3-methylglutaryl-CoA + 2 H+ + 2 NADPH + 1.54415 prot_pool -> (R)-mevalonate + CoA + 2 NADP(+)  (cytoplasm)
   Genes: HMG2 or HMG1

807. mevalonate kinase (atp), EC 2.7.1.36
   (R)-mevalonate + ATP + 0.47232 prot_pool -> (R)-5-phosphomevalonic acid + ADP + H+  (cytoplasm)
   Genes: ERG12

808. mevalonate kinase (gtp), EC 2.7.1.36
   (R)-mevalonate + GTP + 0.47232 prot_pool -> (R)-5-phosphomevalonic acid + GDP + H+  (cytoplasm)
   Genes: ERG12

809. inorganic diphosphatase, EC 3.6.1.1
   diphosphate + H2O + 0.0345085 prot_pool -> H+ + 2 phosphate  (cytoplasm)
   Genes: IPP1

810. L-sorbitol dehydrogenase (L-sorbose-producing), EC 1.1.1.14
   L-glucitol + NAD + 0.0658489 prot_pool -> H+ + L-sorbose + NADH  (cytoplasm)
   Genes: SOR1

811. D-Iditol:NAD+ 2-oxidoreductase (reversible), EC 1.1.1.14
   H+ + L-sorbose + NADH + 0.0657298 prot_pool -> NAD + L-iditol  (cytoplasm)
   Genes: SOR2

812. D-Iditol:NAD+ 2-oxidoreductase, EC 1.1.1.14
   NAD + L-iditol + 0.0657298 prot_pool -> H+ + L-sorbose + NADH  (cytoplasm)
   Genes: SOR2

813. lanosterol synthase, EC 5.4.99.7
   (S)-2,3-epoxysqualene + 11970.7 prot_pool -> lanosterol  (cytoplasm)
   Genes: ERG7

814. cytochrome P450 lanosterol 14-alpha-demethylase (NADP), EC 1.14.13.70, 1.6.2.4
   2 H+ + lanosterol + 3 NADPH + 3 oxygen + 3.74434 prot_pool -> 4,4-dimethyl-5alpha-cholesta-8,14,24-trien-3beta-ol + formate + 4 H2O + 3 NADP(+)  (cytoplasm)
   Genes: ERG11 and NCP1

815. C-14 sterol reductase, EC 1.3.1.70
   4,4-dimethyl-5alpha-cholesta-8,14,24-trien-3beta-ol + H+ + NADPH + 217.139 prot_pool -> 14-demethyllanosterol + NADP(+)  (cytoplasm)
   Genes: ERG24

816. NAD kinase, EC 2.7.1.23, 2.7.1.86
   ATP + NAD + 0.0388986 prot_pool -> ADP + H+ + NADP(+)  (cytoplasm)
   Genes: YEF1 or UTR1

817. NADH kinase, EC 2.7.1.23, 2.7.1.86
   ATP + NADH + 0.96401 prot_pool -> ADP + H+ + NADPH  (cytoplasm)
   Genes: YEF1 or UTR1

818. NAPRtase, EC 6.3.4.21
   ATP [mitochondrion] + H+ [mitochondrion] + nicotinate [mitochondrion] + PRPP [mitochondrion] + 54.4656 prot_pool [cytoplasm] -> ADP [mitochondrion] + diphosphate [mitochondrion] + nicotinic acid D-ribonucleotide [mitochondrion] + phosphate [mitochondrion]
   Genes: NPT1

819. nucleoside diphosphatase, EC 3.6.1.5
   ADP + H2O + 0.2582 prot_pool -> AMP + H+ + phosphate  (cytoplasm)
   Genes: YND1

820. nucleoside diphosphatase, EC 3.6.1.5
   GDP + H2O + 0.192468 prot_pool -> GMP + H+ + phosphate  (cytoplasm)
   Genes: YND1

821. nucleoside diphosphatase, EC 3.6.1.5
   H2O + UDP + 0.246711 prot_pool -> H+ + phosphate + UMP  (cytoplasm)
   Genes: YND1

822. nucleoside diphosphate kinase, EC 2.7.4.6
   ATP + GDP + 0.0022871 prot_pool -> ADP + GTP  (cytoplasm)
   Genes: YNK1

823. nucleoside triphosphatase, EC 3.6.1.5
   GTP + H2O + 0.246711 prot_pool -> GDP + H+ + phosphate  (cytoplasm)
   Genes: FUN12 or DNM1 or YND1

824. nucleoside-diphosphate kinase (ATP:UDP), EC 2.7.4.6
   ATP + UDP + 0.0022871 prot_pool -> ADP + UTP  (cytoplasm)
   Genes: YNK1

825. porphobilinogen synthase, EC 4.2.1.24
   2 5-aminolevulinate + 8.47138 prot_pool -> H+ + 2 H2O + porphobilinogen  (cytoplasm)
   Genes: HEM2

826. hydroxymethylbilane synthase, EC 2.5.1.61
   H2O + 4 porphobilinogen + 40.75 prot_pool -> 4 ammonium + preuroporphyrinogen  (cytoplasm)
   Genes: HEM3

827. uroporphyrinogen-III synthase, EC 4.2.1.75
   preuroporphyrinogen + 0.00964794 prot_pool -> H2O + uroporphyrinogen  (cytoplasm)
   Genes: HEM4

828. uroporphyrinogen decarboxylase (uroporphyrinogen III), EC 4.1.1.37
   4 H+ + uroporphyrinogen + 516.604 prot_pool -> 4 CO2 + coproporphyrinogen  (cytoplasm)
   Genes: HEM12

829. coproporphyrinogen oxidase (O2 required), EC 1.3.3.3
   coproporphyrinogen + 2 H+ + oxygen + 98.791 prot_pool -> 2 CO2 + 2 H2O + protoporphyrinogen  (cytoplasm)
   Genes: HEM13

830. purine-nucleoside phosphorylase, EC 2.4.2.1, 2.4.2.28, 3.2.2.3
   nicotinamide riboside + phosphate + 0.4007 prot_pool -> alpha-D-ribose 1-phosphate(2-) + H+ + nicotinamide  (cytoplasm)
   Genes: PNP1

831. ribosylnicotinamide kinase, EC 2.7.1.173, 2.7.1.22
   ATP + nicotinamide riboside + 4.52451 prot_pool -> ADP + H+ + NMN  (cytoplasm)
   Genes: NRK1

832. nicotinamide-nucleotide adenylyltransferase, EC 2.7.7.1, 2.7.7.18
   ATP + H+ + NMN + 0.152922 prot_pool -> diphosphate + NAD  (cytoplasm)
   Genes: POF1 or NMA1

833. xylose reductase, EC 1.1.1.-, 1.1.1.21
   D-xylose + H+ + NADPH + 36.434 prot_pool -> NADP(+) + xylitol  (cytoplasm)
   Genes: GRE3

834. 5'-nucleotidase (AMP)
   AMP + H2O -> adenosine + phosphate  (cytoplasm)

835. 5-formyltetrahydrofolate:10-formyltetrahydrofolate isomerase
   5-formyltetrahydrofolic acid + ATP + H2O + 6.68306 prot_pool -> 10-formyl-THF + ADP + H+ + phosphate  (cytoplasm)
   Genes: FAU1

836. bicarbonate formation
   CO2 + H2O -> bicarbonate + H+  (mitochondrion)

837. bicarbonate formation (reversible)
   bicarbonate + H+ -> CO2 + H2O  (mitochondrion)

838. bicarbonate formation
   CO2 + H2O -> bicarbonate + H+  (nucleus)

839. bicarbonate formation (reversible)
   bicarbonate + H+ -> CO2 + H2O  (nucleus)

840. bicarbonate formation
   CO2 + H2O + 7.34604e-06 prot_pool -> bicarbonate + H+  (cytoplasm)
   Genes: NCE103

841. bicarbonate formation (reversible)
   bicarbonate + H+ + 7.34604e-06 prot_pool -> CO2 + H2O  (cytoplasm)
   Genes: NCE103

842. bicarbonate formation
   CO2 + H2O -> bicarbonate + H+  (extracellular)

843. bicarbonate formation (reversible)
   bicarbonate + H+ -> CO2 + H2O  (extracellular)

844. CMP nucleosidase
   CMP + H2O -> cytosine + ribose-5-phosphate  (cytoplasm)

845. cytidylate kinase (CMP)
   ATP + CMP + 0.0155373 prot_pool -> ADP + CDP  (cytoplasm)
   Genes: URA6

846. ATP deamination
   ATP + H+ + H2O -> ammonium + ITP  (cytoplasm)

847. nucleoside triphosphatase, EC 3.6.1.5
   H2O + ITP + 0.189543 prot_pool -> H+ + IDP + phosphate  (cytoplasm)
   Genes: YND1

848. nucleoside diphosphatase, EC 3.6.1.5
   H2O + IDP + 0.249798 prot_pool -> H+ + IMP + phosphate  (cytoplasm)
   Genes: YND1

849. nucleoside diphosphate kinase, EC 2.7.4.6
   ATP + IDP + 0.0022871 prot_pool -> ADP + ITP  (cytoplasm)
   Genes: YNK1

850. ADP deamination
   ADP + H+ + H2O -> ammonium + IDP  (cytoplasm)

851. L-1-pyrroline-3-hydroxy-5-carboxylate spontaneous conversion to L-4-hydroxyglutamate semialdehyde
   1-pyrroline-3-hydroxy-5-carboxylic acid + H+ + H2O -> L-4-hydroxyglutamic semialdehyde  (mitochondrion)

852. panthetheine-phosphate adenylyltransferase
   ATP + H+ + pantetheine 4'-phosphate -> 3'-dephospho-CoA + diphosphate  (mitochondrion)

853. lysoPC acyltransferase (1-16:0, 2-16:1), mitochondrial membrane
   1-acylglycerophosphocholine (16:0) + palmitoleoyl-CoA(4-) -> phosphatidylcholine (1-16:0, 2-16:1) + CoA  (mitochondrial membrane)

854. lysoPC acyltransferase (1-16:0, 2-18:1), mitochondrial membrane
   1-acylglycerophosphocholine (16:0) + oleoyl-CoA -> phosphatidylcholine (1-16:0, 2-18:1) + CoA  (mitochondrial membrane)

855. lysoPC acyltransferase (1-16:1, 2-16:1), mitochondrial membrane
   1-acylglycerophosphocholine (16:1) + palmitoleoyl-CoA(4-) -> phosphatidylcholine (1-16:1, 2-16:1) + CoA  (mitochondrial membrane)

856. lysoPC acyltransferase (1-16:1, 2-18:1), mitochondrial membrane
   1-acylglycerophosphocholine (16:1) + oleoyl-CoA -> phosphatidylcholine (1-16:1, 2-18:1) + CoA  (mitochondrial membrane)

857. lysoPC acyltransferase (1-18:0, 2-16:1), mitochondrial membrane
   1-acylglycerophosphocholine (18:0) + palmitoleoyl-CoA(4-) -> phosphatidylcholine (1-18:0, 2-16:1) + CoA  (mitochondrial membrane)

858. lysoPC acyltransferase (1-18:0, 2-18:1), mitochondrial membrane
   1-acylglycerophosphocholine (18:0) + oleoyl-CoA -> phosphatidylcholine (1-18:0, 2-18:1) + CoA  (mitochondrial membrane)

859. lysoPC acyltransferase (1-18:1, 2-16:1), mitochondrial membrane
   1-acylglycerophosphocholine (18:1) + palmitoleoyl-CoA(4-) -> phosphatidylcholine (1-18:1, 2-16:1) + CoA  (mitochondrial membrane)

860. lysoPC acyltransferase (1-18:1, 2-18:1), mitochondrial membrane
   1-acylglycerophosphocholine (18:1) + oleoyl-CoA -> phosphatidylcholine (1-18:1, 2-18:1) + CoA  (mitochondrial membrane)

861. PI 4,5-P2 phospholipase C (1-16:0, 2-16:1), cytoplasm, EC 3.1.4.11
   H2O + 1-phosphatidyl-1D-myo-inositol 4,5-bisphosphate (1-16:0, 2-16:1) + 0.0321987 prot_pool -> 6 H+ + diglyceride (1-16:0, 2-16:1) + 1D-myo-inositol 1,4,5-trisphosphate  (cytoplasm)
   Genes: PLC1

862. PI 4,5-P2 phospholipase C (1-16:1, 2-16:1), cytoplasm, EC 3.1.4.11
   H2O + 1-phosphatidyl-1D-myo-inositol 4,5-bisphosphate (1-16:1, 2-16:1) + 0.0321987 prot_pool -> 6 H+ + 1D-myo-inositol 1,4,5-trisphosphate + diglyceride (1-16:1, 2-16:1)  (cytoplasm)
   Genes: PLC1

863. PI 4,5-P2 phospholipase C (1-18:0, 2-16:1), cytoplasm, EC 3.1.4.11
   H2O + 1-phosphatidyl-1D-myo-inositol 4,5-bisphosphate (1-18:0, 2-16:1) + 0.0321987 prot_pool -> 6 H+ + 1D-myo-inositol 1,4,5-trisphosphate + diglyceride (1-18:0, 2-16:1)  (cytoplasm)
   Genes: PLC1

864. PI 4,5-P2 phospholipase C (1-18:1, 2-16:1), cytoplasm, EC 3.1.4.11
   H2O + 1-phosphatidyl-1D-myo-inositol 4,5-bisphosphate (1-18:1, 2-16:1) + 0.0321987 prot_pool -> 6 H+ + 1D-myo-inositol 1,4,5-trisphosphate + diglyceride (1-18:1, 2-16:1)  (cytoplasm)
   Genes: PLC1

865. PI 4,5-P2 phospholipase C (1-16:0, 2-18:1), cytoplasm, EC 3.1.4.11
   H2O + 1-phosphatidyl-1D-myo-inositol 4,5-bisphosphate (1-16:0, 2-18:1) + 0.0321987 prot_pool -> 6 H+ + 1D-myo-inositol 1,4,5-trisphosphate + diglyceride (1-16:0, 2-18:1)  (cytoplasm)
   Genes: PLC1

866. PI 4,5-P2 phospholipase C (1-16:1, 2-18:1), cytoplasm, EC 3.1.4.11
   H2O + 1-phosphatidyl-1D-myo-inositol 4,5-bisphosphate (1-16:1, 2-18:1) + 0.0321987 prot_pool -> 6 H+ + 1D-myo-inositol 1,4,5-trisphosphate + diglyceride (1-16:1, 2-18:1)  (cytoplasm)
   Genes: PLC1

867. PI 4,5-P2 phospholipase C (1-18:0, 2-18:1), cytoplasm, EC 3.1.4.11
   H2O + 1-phosphatidyl-1D-myo-inositol 4,5-bisphosphate (1-18:0, 2-18:1) + 0.0321987 prot_pool -> 6 H+ + 1D-myo-inositol 1,4,5-trisphosphate + diglyceride (1-18:0, 2-18:1)  (cytoplasm)
   Genes: PLC1

868. PI 4,5-P2 phospholipase C (1-18:1, 2-18:1), cytoplasm, EC 3.1.4.11
   H2O + 1-phosphatidyl-1D-myo-inositol 4,5-bisphosphate (1-18:1, 2-18:1) + 0.0321987 prot_pool -> 6 H+ + 1D-myo-inositol 1,4,5-trisphosphate + diglyceride (1-18:1, 2-18:1)  (cytoplasm)
   Genes: PLC1

869. PI 3,5-P2 phosphatase (1-16:0, 2-16:1), cytoplasm, EC 3.1.3.-, 3.1.3.36
   H2O + 1-phosphatidyl-1D-myo-inositol 3,5-bisphosphate (1-16:0, 2-16:1) + 3.14588 prot_pool -> 2 H+ + phosphate + 1-phosphatidyl-1D-myo-inositol 3-phosphate (1-16:0, 2-16:1)  (cytoplasm)
   Genes: INP52 or INP53

870. PI 3-P phosphatase (1-16:0, 2-16:1), cytoplasm, EC 3.1.3.-, 3.1.3.36, 3.1.3.64
   H2O + 1-phosphatidyl-1D-myo-inositol 3-phosphate (1-16:0, 2-16:1) + 2.02404 prot_pool -> 2 H+ + phosphate + 1-phosphatidyl-1D-myo-inositol (1-16:0, 2-16:1)  (cytoplasm)
   Genes: YMR1 or INP52 or INP53

871. 1-phosphatidyl-1D-myo-inositol (1-16:0, 2-16:1) [cytoplasm] SLIME rxn
   1-phosphatidyl-1D-myo-inositol (1-16:0, 2-16:1) -> 0.809028 1-phosphatidyl-1D-myo-inositol backbone + 0.256429 C16:0 chain + 0.254413 C16:1 chain  (cytoplasm)

872. lipid backbone pseudoreaction
   0.0069103 1-phosphatidyl-1D-myo-inositol backbone + 0.0265829 ergosterol + 0.0068058 ergosterol ester backbone + 0.0014801 fatty acid backbone + 0.0059508 phosphatidyl-L-serine backbone + 0.025783 phosphatidylcholine backbone + 0.0069293 phosphatidylethanolamine backbone + 0.0068571 triglyceride backbone -> lipid backbone  (cytoplasm)

873. lipid pseudoreaction - merge
   lipid backbone + lipid chain -> lipid  (cytoplasm)

874. lipid chain pseudoreaction
   0.00808584 C16:0 chain + 0.0237302 C16:1 chain + 0.00226632 C18:0 chain + 0.00870664 C18:1 chain -> lipid chain  (cytoplasm)

875. PI 3,5-P2 phosphatase (1-16:1, 2-16:1), cytoplasm, EC 3.1.3.-, 3.1.3.36
   H2O + 1-phosphatidyl-1D-myo-inositol 3,5-bisphosphate (1-16:1, 2-16:1) + 3.14588 prot_pool -> 2 H+ + phosphate + 1-phosphatidyl-1D-myo-inositol 3-phosphate (1-16:1, 2-16:1)  (cytoplasm)
   Genes: INP52 or INP53

876. PI 3-P phosphatase (1-16:1, 2-16:1), cytoplasm, EC 3.1.3.-, 3.1.3.36, 3.1.3.64
   H2O + 1-phosphatidyl-1D-myo-inositol 3-phosphate (1-16:1, 2-16:1) + 2.02404 prot_pool -> 2 H+ + phosphate + 1-phosphatidyl-1D-myo-inositol (1-16:1, 2-16:1)  (cytoplasm)
   Genes: YMR1 or INP52 or INP53

877. 1-phosphatidyl-1D-myo-inositol (1-16:1, 2-16:1) [cytoplasm] SLIME rxn
   1-phosphatidyl-1D-myo-inositol (1-16:1, 2-16:1) -> 0.807012 1-phosphatidyl-1D-myo-inositol backbone + 0.508826 C16:1 chain  (cytoplasm)